One subsystem of Path2Models BMID000000141447, a genome-scale metabolic model of Clostridium acetobutylicum (strain ATCC 824 / DSM 792 / JCM 1419 / LMG 5710 / VKM B-1787): 33 reactions and 68 genes.
The model assigns no subsystems; reactions are grouped by the KEGG pathway of their KEGG reaction, so a group may be only a fragment of its pathway. Arrows are two-way because the pipeline did not curate directions.

1. (S)-malate hydro-lyase (fumarate-forming), EC 4.2.1.2
   H2O + fumarate(2-) <=> (S)-malate  (intracellular)
   Genes: CA_C3090 or CA_C3091 or MetaCyc_GJIH_3173_MONOMER or MetaCyc_GJIH_3174_MONOMER

2. (S)-malate:NAD+ oxidoreductase (decarboxylating), EC 1.1.1.38, 1.1.1.39, 1.1.1.40, 4.1.1.3
   NAD(+) + (S)-malate <=> NADH(2-) + CO(2) + pyruvate  (intracellular)
   Genes: CA_C1589 or CA_C1596 or MetaCyc_GJIH_607_MONOMER or MetaCyc_GJIH_1638_MONOMER or MetaCyc_GJIH_1645_MONOMER

3. pyruvate:thiamin diphosphate acetaldehydetransferase (decarboxylating), EC 1.2.4.1, 2.2.1.6, 4.1.1.1
   H(+) + H(+) + pyruvate + Thiamine diphosphate <=> CO(2) + 2-Hydroxyethyl-ThPP  (intracellular)
   Genes: CA_P0025 or CA_C3169 or CA_C3176 or CA_C3652 or MetaCyc_GJIH_3870_MONOMER

4. R03270, EC 1.2.4.1
   H(+) + [Dihydrolipoyllysine-residue acetyltransferase] S-acetyldihydrolipoyllysine + Thiamine diphosphate <=> 2-Hydroxyethyl-ThPP + Enzyme N6-(lipoyl)lysine  (intracellular)
   Genes: CA_P0025

5. enzyme N6-(dihydrolipoyl)lysine:NAD+ oxidoreductase, EC 1.8.1.4
   H(+) + NADH(2-) + Enzyme N6-(lipoyl)lysine <=> dihydrolipoylprotein + NAD(+)  (intracellular)
   Genes: CA_C2458 or CA_C2459 or CA_P0025

6. acetyl-CoA:enzyme N6-(dihydrolipoyl)lysine S-acetyltransferase, EC 2.3.1.12
   dihydrolipoylprotein + acetyl-CoA(4-) <=> CoA + [Dihydrolipoyllysine-residue acetyltransferase] S-acetyldihydrolipoyllysine  (intracellular)
   Genes: CA_P0025

7. (S)-Lactate:NAD+ oxidoreductase, EC 1.1.1.27
   H(+) + NADH(2-) + pyruvate <=> (S)-lactate + NAD(+)  (intracellular)
   Genes: CA_C0267 or CA_C3552 or MetaCyc_GJIH_1592_MONOMER or MetaCyc_GJIH_3649_MONOMER or MetaCyc_GJIH_293_MONOMER

8. (S)-Lactate:ferricytochrome-c 2-oxidoreductase, EC 1.1.2.3
   2 H(+) + pyruvate + 2 ferrocytochrome c <=> (S)-lactate + 2 ferricytochrome c  (intracellular)
   Genes: CA_C0267 or CA_C3552

9. (S)-Lactate:oxaloacetate oxidoreductase, EC 1.1.99.7
   pyruvate + (S)-malate <=> (S)-lactate + oxaloacetate  (intracellular)
   Genes: CA_C0267 or CA_C3552

10. Pyruvate:carbon-dioxide ligase (ADP-forming), EC 6.4.1.1
   pyruvate + ATP + bicarbonate <=> H(+) + oxaloacetate + ADP + phosphate  (intracellular)
   Genes: CA_C2660 or MetaCyc_GJIH_2715_MONOMER

11. oxaloacetate carboxy-lyase (pyruvate-forming), EC 1.1.1.38, 1.1.1.40, 4.1.1.-, 4.1.1.3
   H(+) + oxaloacetate <=> CO(2) + pyruvate  (intracellular)
   Genes: CA_C2660

12. pyruvate:ferredoxin 2-oxidoreductase (CoA-acetylating), EC 1.2.7.-, 1.2.7.1
   H(+) + CO(2) + reduced ferredoxin + acetyl-CoA(4-) <=> CoA + oxidized ferredoxin + pyruvate  (intracellular)
   Genes: CA_C2229 or CA_C2499 or CA_C0980 or MetaCyc_GJIH_2278_MONOMER or MetaCyc_GJIH_2553_MONOMER

13. ATP:pyruvate 2-O-phosphotransferase, EC 2.7.1.40
   pyruvate + ATP <=> H(+) + ADP + phosphoenolpyruvate  (intracellular)
   Genes: CA_C0518 or CA_C1036 or CA_C0534 or MetaCyc_GJIH_559_MONOMER or MetaCyc_GJIH_1083_MONOMER

14. ATP:pyruvate,water phosphotransferase, EC 2.7.9.2
   H2O + pyruvate + ATP <=> 2 H(+) + AMP + phosphoenolpyruvate + phosphate  (intracellular)
   Genes: CA_C0534 or CA_C0518 or CA_C1036 or MetaCyc_GJIH_575_MONOMER or MetaCyc_GJIH_840_MONOMER or MetaCyc_GJIH_844_MONOMER

15. NTP:pyruvate O2-phosphotransferase, EC 2.7.1.40
   pyruvate + ribonucleoside triphosphate <=> ribonucleoside diphosphate + phosphoenolpyruvate  (intracellular)
   Genes: CA_C0518 or CA_C1036 or CA_C0534

16. ATP:oxaloacetate carboxy-lyase (transphosphorylating;phosphoenolpyruvate-forming), EC 4.1.1.49
   CO(2) + ADP + phosphoenolpyruvate <=> ATP + oxaloacetate  (intracellular)

17. (S)-malate:NADP+ oxidoreductase, EC 1.1.1.299, 1.1.1.82
   H(+) + oxaloacetate + NADPH <=> NADP(+) + (S)-malate  (intracellular)
   Genes: MetaCyc_GJIH_607_MONOMER or MetaCyc_GJIH_1638_MONOMER or MetaCyc_GJIH_1645_MONOMER

18. (S)-Malate:NADP+ oxidoreductase(oxaloacetate-decarboxylating), EC 1.1.1.38, 1.1.1.39, 1.1.1.40, 4.1.1.3
   CO(2) + pyruvate + NADPH <=> NADP(+) + (S)-malate  (intracellular)
   Genes: MetaCyc_GJIH_607_MONOMER or MetaCyc_GJIH_1638_MONOMER or MetaCyc_GJIH_1645_MONOMER

19. (S)-malate:NAD+ oxidoreductase, EC 1.1.1.299, 1.1.1.37, 1.1.1.38
   H(+) + NADH(2-) + oxaloacetate <=> NAD(+) + (S)-malate  (intracellular)

20. acetaldehyde:NAD+ oxidoreductase (CoA-acetylating), EC 1.2.1.10
   H(+) + NADH(2-) + acetyl-CoA(4-) <=> CoA + acetaldehyde + NAD(+)  (intracellular)
   Genes: CA_P0035 or CA_P0162 or MetaCyc_GJIH_3880_MONOMER

21. (R)-Lactate:NAD+ oxidoreductase, EC 1.1.1.28
   H(+) + NADH(2-) + pyruvate <=> (R)-lactate + NAD(+)  (intracellular)
   Genes: CA_C1543 or CA_C2691 or MetaCyc_GJIH_2769_MONOMER

22. (R)-S-Lactoylglutathione hydrolase, EC 3.1.2.6
   H(+) + (R)-lactate + glutathione <=> (R)-S-lactoylglutathionate(1-) + H2O  (intracellular)

23. (R)-S-Lactoylglutathione methylglyoxal-lyase (isomerizing), EC 4.4.1.5
   methylglyoxal + glutathione <=> (R)-S-lactoylglutathionate(1-)  (intracellular)
   Genes: MetaCyc_GJIH_275_MONOMER or MetaCyc_GJIH_2241_MONOMER or MetaCyc_GJIH_2520_MONOMER or MetaCyc_GJIH_2523_MONOMER or MetaCyc_GJIH_3453_MONOMER

24. Acetyl-CoA:formate C-acetyltransferase, EC 1.97.1.4, 2.3.1.54
   CoA + pyruvate <=> acetyl-CoA(4-) + formate  (intracellular)
   Genes: CA_C0980 or MetaCyc_GJIH_1027_MONOMER

25. Acetyl-CoA:acetyl-CoA C-acetyltransferase, EC 2.3.1.16, 2.3.1.9
   CoA + acetoacetyl-CoA(4-) <=> 2 acetyl-CoA(4-)  (intracellular)
   Genes: CA_C2873 or CA_P0078

26. acetyl-CoA:3-methyl-2-oxobutanoate C-acetyltransferase (thioester-hydrolysing, carboxymethyl-forming), EC 2.3.3.13, 4.1.3.12
   H2O + acetyl-CoA(4-) + 3-methyl-2-oxobutanoate <=> H(+) + CoA + (2S)-2-isopropylmalate(2-)  (intracellular)
   Genes: CA_C0273 or CA_C3174 or MetaCyc_GJIH_1017_MONOMER or MetaCyc_GJIH_3259_MONOMER or MetaCyc_GJIH_299_MONOMER

27. acetyl-CoA:2-oxoglutarate C-acetyltransferase (thioester-hydrolysing, carboxymethyl forming), EC 2.3.3.14, 4.1.3.21
   H2O + 2-oxoglutarate + acetyl-CoA(4-) <=> H(+) + (2R)-homocitrate + CoA  (intracellular)
   Genes: CA_C0260 or CA_C0261 or MetaCyc_GJIH_287_MONOMER

28. acetyl-CoA:phosphate acetyltransferase, EC 2.3.1.8
   CoA + acetyl phosphate(2-) <=> acetyl-CoA(4-) + phosphate  (intracellular)
   Genes: CA_C1742 or MetaCyc_GJIH_1791_MONOMER

29. Acetyl-CoA:carbon-dioxide ligase (ADP-forming), EC 6.4.1.2
   H(+) + malonyl-CoA(5-) + ADP + phosphate <=> acetyl-CoA(4-) + ATP + bicarbonate  (intracellular)
   Genes: CA_C3568 or CA_C3569 or CA_C3570 or CA_C3572

30. Acetate:CoA ligase (ADP-forming), EC 6.2.1.13
   CoA + acetate + ATP <=> acetyl-CoA(4-) + ADP + phosphate  (intracellular)
   Genes: MetaCyc_GJIH_1670_MONOMER

31. ATP:acetate phosphotransferase, EC 2.7.2.1, 2.7.2.15
   acetyl phosphate(2-) + ADP <=> acetate + ATP  (intracellular)
   Genes: CA_C1743 or MetaCyc_GJIH_1792_MONOMER

32. Acetyl phosphate phosphohydrolase, EC 3.6.1.7
   H2O + acetyl phosphate(2-) <=> H(+) + acetate + phosphate  (intracellular)
   Genes: CA_C2830

33. diphosphate:acetate phosphotransferase, EC 2.7.2.12
   acetyl phosphate(2-) + phosphate <=> diphosphate(3-) + acetate  (intracellular)
   Genes: CA_C1743

Subsystem: Pyruvate metabolism